Fatty acid degradation (mitochondrial) in Rhodotorula toruloides NP11 (part 3 of 3)
Subsystem of Rhodosporidium toruloides-GEM_v1.3.0 (SysBioChalmers/MESBcourse), a genome-scale metabolic model of Rhodotorula toruloides NP11. It holds 335 reactions and 18 genes.
The model file names no subsystems; reactions are grouped by the subsystem or pathway that their identifiers have in BiGG, VMH, KEGG or MetaCyc, so a group may be only a fragment of its pathway.

224. 2-enoyl-CoA hydratase (3-hydroxydecanoyl-CoA), EC 4.2.1.119
   trans-dec-2-enoyl-CoA [mitochondrion] + 0.00779874 prot_M7XA05 [cytoplasm] + H2O [mitochondrion] => (R)-3-hydroxydecanoyl-CoA [mitochondrion]
   Genes: RHTO_02517

225. 2-enoyl-CoA hydratase (3-hydroxydecanoyl-CoA) (reversible), EC 4.2.1.119
   (R)-3-hydroxydecanoyl-CoA [mitochondrion] + 0.00779874 prot_M7XA05 [cytoplasm] => trans-dec-2-enoyl-CoA [mitochondrion] + H2O [mitochondrion]
   Genes: RHTO_02517

226. 2-enoyl-CoA hydratase (3-hydroxydecanoyl-CoA), EC 4.2.1.119
   trans-dec-2-enoyl-CoA [mitochondrion] + 0.00770934 prot_M7X774 [cytoplasm] + H2O [mitochondrion] => (R)-3-hydroxydecanoyl-CoA [mitochondrion]
   Genes: RHTO_04298

227. 2-enoyl-CoA hydratase (3-hydroxydecanoyl-CoA) (reversible), EC 4.2.1.119
   (R)-3-hydroxydecanoyl-CoA [mitochondrion] + 0.00770934 prot_M7X774 [cytoplasm] => trans-dec-2-enoyl-CoA [mitochondrion] + H2O [mitochondrion]
   Genes: RHTO_04298

228. 2-enoyl-CoA hydratase (3-hydroxydecanoyl-CoA), EC 4.2.1.119
   trans-dec-2-enoyl-CoA [mitochondrion] + 0.00778662 prot_M7WMF3 [cytoplasm] + H2O [mitochondrion] => (R)-3-hydroxydecanoyl-CoA [mitochondrion]
   Genes: RHTO_05407

229. 2-enoyl-CoA hydratase (3-hydroxydecanoyl-CoA) (reversible), EC 4.2.1.119
   (R)-3-hydroxydecanoyl-CoA [mitochondrion] + 0.00778662 prot_M7WMF3 [cytoplasm] => trans-dec-2-enoyl-CoA [mitochondrion] + H2O [mitochondrion]
   Genes: RHTO_05407

230. acyl-CoA oxidase (decanoyl-CoA) (reversible), EC 1.3.3.6
   trans-dec-2-enoyl-CoA [mitochondrion] + 0.208415 prot_M7XPW4 [cytoplasm] + FADH2 [mitochondrion] => decanoyl-CoA [mitochondrion] + FAD [mitochondrion]
   Genes: RHTO_00397

231. acyl-CoA oxidase (decanoyl-CoA), EC 1.3.3.6
   decanoyl-CoA [mitochondrion] + 8.70606 prot_M7WUJ6 [cytoplasm] + FAD [mitochondrion] => trans-dec-2-enoyl-CoA [mitochondrion] + FADH2 [mitochondrion]
   Genes: RHTO_01625

232. acyl-CoA oxidase (decanoyl-CoA) (reversible), EC 1.3.3.6
   trans-dec-2-enoyl-CoA [mitochondrion] + 0.170773 prot_M7WUJ6 [cytoplasm] + FADH2 [mitochondrion] => decanoyl-CoA [mitochondrion] + FAD [mitochondrion]
   Genes: RHTO_01625

233. acyl-CoA oxidase (decanoyl-CoA), EC 1.3.3.6
   decanoyl-CoA [mitochondrion] + 2.76991 prot_M7XJM1 [cytoplasm] + FAD [mitochondrion] => trans-dec-2-enoyl-CoA [mitochondrion] + FADH2 [mitochondrion]
   Genes: RHTO_03594

234. acyl-CoA oxidase (decanoyl-CoA) (reversible), EC 1.3.3.6
   trans-dec-2-enoyl-CoA [mitochondrion] + 2.76991 prot_M7XJM1 [cytoplasm] + FADH2 [mitochondrion] => decanoyl-CoA [mitochondrion] + FAD [mitochondrion]
   Genes: RHTO_03594

235. acyl-CoA oxidase (decanoyl-CoA), EC 1.3.3.6
   decanoyl-CoA [mitochondrion] + 11.9067 prot_M7X256 [cytoplasm] + FAD [mitochondrion] => trans-dec-2-enoyl-CoA [mitochondrion] + FADH2 [mitochondrion]
   Genes: RHTO_04579

236. acyl-CoA oxidase (decanoyl-CoA) (reversible), EC 1.3.3.6
   trans-dec-2-enoyl-CoA [mitochondrion] + 0.233554 prot_M7X256 [cytoplasm] + FADH2 [mitochondrion] => decanoyl-CoA [mitochondrion] + FAD [mitochondrion]
   Genes: RHTO_04579

237. acyl-CoA oxidase (decanoyl-CoA), EC 1.3.3.6
   decanoyl-CoA [mitochondrion] + 8.14524 prot_M7X3A8 [cytoplasm] + FAD [mitochondrion] => trans-dec-2-enoyl-CoA [mitochondrion] + FADH2 [mitochondrion]
   Genes: RHTO_04971

238. acyl-CoA oxidase (decanoyl-CoA) (reversible), EC 1.3.3.6
   trans-dec-2-enoyl-CoA [mitochondrion] + 0.159772 prot_M7X3A8 [cytoplasm] + FADH2 [mitochondrion] => decanoyl-CoA [mitochondrion] + FAD [mitochondrion]
   Genes: RHTO_04971

239. acyl-CoA oxidase (decanoyl-CoA), EC 1.3.3.6
   decanoyl-CoA [mitochondrion] + 10.8112 prot_M7WL19 [cytoplasm] + FAD [mitochondrion] => trans-dec-2-enoyl-CoA [mitochondrion] + FADH2 [mitochondrion]
   Genes: RHTO_05797

240. acyl-CoA oxidase (decanoyl-CoA) (reversible), EC 1.3.3.6
   trans-dec-2-enoyl-CoA [mitochondrion] + 0.212066 prot_M7WL19 [cytoplasm] + FADH2 [mitochondrion] => decanoyl-CoA [mitochondrion] + FAD [mitochondrion]
   Genes: RHTO_05797

241. acyl-CoA oxidase (decanoyl-CoA), EC 1.3.3.6
   decanoyl-CoA [mitochondrion] + 10.531 prot_M7X450 [cytoplasm] + FAD [mitochondrion] => trans-dec-2-enoyl-CoA [mitochondrion] + FADH2 [mitochondrion]
   Genes: RHTO_05970

242. acyl-CoA oxidase (decanoyl-CoA) (reversible), EC 1.3.3.6
   trans-dec-2-enoyl-CoA [mitochondrion] + 0.206571 prot_M7X450 [cytoplasm] + FADH2 [mitochondrion] => decanoyl-CoA [mitochondrion] + FAD [mitochondrion]
   Genes: RHTO_05970

243. acyl-CoA oxidase (decanoyl-CoA), EC 1.3.3.6
   decanoyl-CoA [mitochondrion] + 9.26943 prot_M7XIH3 [cytoplasm] + FAD [mitochondrion] => trans-dec-2-enoyl-CoA [mitochondrion] + FADH2 [mitochondrion]
   Genes: RHTO_06738

244. acyl-CoA oxidase (decanoyl-CoA) (reversible), EC 1.3.3.6
   trans-dec-2-enoyl-CoA [mitochondrion] + 0.181823 prot_M7XIH3 [cytoplasm] + FADH2 [mitochondrion] => decanoyl-CoA [mitochondrion] + FAD [mitochondrion]
   Genes: RHTO_06738

245. 3-hydroxyacyl-CoA dehydrogenase (3-oxodecanoyl-CoA), EC 1.1.1.35
   (R)-3-hydroxydecanoyl-CoA [mitochondrion] + 0.000214829 prot_M7WEV1 [cytoplasm] + NAD [mitochondrion] => 3-oxodecanoyl-CoA [mitochondrion] + H+ [mitochondrion] + NADH [mitochondrion]
   Genes: RHTO_05520

246. 3-hydroxyacyl-CoA dehydrogenase (3-oxodecanoyl-CoA) (reversible), EC 1.1.1.35
   3-oxodecanoyl-CoA [mitochondrion] + 0.0191661 prot_M7WEV1 [cytoplasm] + H+ [mitochondrion] + NADH [mitochondrion] => (R)-3-hydroxydecanoyl-CoA [mitochondrion] + NAD [mitochondrion]
   Genes: RHTO_05520

247. acetyl-CoA C-acyltransferase (octanoyl-CoA), EC 2.3.1.16
   3-oxodecanoyl-CoA [mitochondrion] + 0.783371 prot_M7Y0E0 [cytoplasm] + CoA [mitochondrion] => octanoyl-CoA [mitochondrion] + acetyl-CoA [mitochondrion]
   Genes: RHTO_00476

248. acetyl-CoA C-acyltransferase (octanoyl-CoA) (reversible), EC 2.3.1.16
   octanoyl-CoA [mitochondrion] + 8.28135 prot_M7Y0E0 [cytoplasm] + acetyl-CoA [mitochondrion] => 3-oxodecanoyl-CoA [mitochondrion] + CoA [mitochondrion]
   Genes: RHTO_00476

249. acyl-CoA oxidase (octanoyl-CoA), EC 1.3.3.6
   octanoyl-CoA [mitochondrion] + 4.68484 prot_M7XPW4 [cytoplasm] + FAD [mitochondrion] => trans-oct-2-enoyl-CoA [mitochondrion] + FADH2 [mitochondrion]
   Genes: RHTO_00397

250. 2-enoyl-CoA hydratase (3-hydroxyoctanoyl-CoA), EC 4.2.1.119
   trans-oct-2-enoyl-CoA [mitochondrion] + 0.00779874 prot_M7XA05 [cytoplasm] + H2O [mitochondrion] => (R)-3-hydroxyoctanoyl-CoA [mitochondrion]
   Genes: RHTO_02517

251. 2-enoyl-CoA hydratase (3-hydroxyoctanoyl-CoA) (reversible), EC 4.2.1.119
   (R)-3-hydroxyoctanoyl-CoA [mitochondrion] + 0.00779874 prot_M7XA05 [cytoplasm] => trans-oct-2-enoyl-CoA [mitochondrion] + H2O [mitochondrion]
   Genes: RHTO_02517

252. 2-enoyl-CoA hydratase (3-hydroxyoctanoyl-CoA), EC 4.2.1.119
   trans-oct-2-enoyl-CoA [mitochondrion] + 0.00770934 prot_M7X774 [cytoplasm] + H2O [mitochondrion] => (R)-3-hydroxyoctanoyl-CoA [mitochondrion]
   Genes: RHTO_04298

253. 2-enoyl-CoA hydratase (3-hydroxyoctanoyl-CoA) (reversible), EC 4.2.1.119
   (R)-3-hydroxyoctanoyl-CoA [mitochondrion] + 0.00770934 prot_M7X774 [cytoplasm] => trans-oct-2-enoyl-CoA [mitochondrion] + H2O [mitochondrion]
   Genes: RHTO_04298

254. 2-enoyl-CoA hydratase (3-hydroxyoctanoyl-CoA), EC 4.2.1.119
   trans-oct-2-enoyl-CoA [mitochondrion] + 0.00778662 prot_M7WMF3 [cytoplasm] + H2O [mitochondrion] => (R)-3-hydroxyoctanoyl-CoA [mitochondrion]
   Genes: RHTO_05407

255. 2-enoyl-CoA hydratase (3-hydroxyoctanoyl-CoA) (reversible), EC 4.2.1.119
   (R)-3-hydroxyoctanoyl-CoA [mitochondrion] + 0.00778662 prot_M7WMF3 [cytoplasm] => trans-oct-2-enoyl-CoA [mitochondrion] + H2O [mitochondrion]
   Genes: RHTO_05407

256. acyl-CoA oxidase (octanoyl-CoA) (reversible), EC 1.3.3.6
   trans-oct-2-enoyl-CoA [mitochondrion] + 0.208415 prot_M7XPW4 [cytoplasm] + FADH2 [mitochondrion] => octanoyl-CoA [mitochondrion] + FAD [mitochondrion]
   Genes: RHTO_00397

257. acyl-CoA oxidase (octanoyl-CoA), EC 1.3.3.6
   octanoyl-CoA [mitochondrion] + 3.8387 prot_M7WUJ6 [cytoplasm] + FAD [mitochondrion] => trans-oct-2-enoyl-CoA [mitochondrion] + FADH2 [mitochondrion]
   Genes: RHTO_01625

258. acyl-CoA oxidase (octanoyl-CoA) (reversible), EC 1.3.3.6
   trans-oct-2-enoyl-CoA [mitochondrion] + 0.170773 prot_M7WUJ6 [cytoplasm] + FADH2 [mitochondrion] => octanoyl-CoA [mitochondrion] + FAD [mitochondrion]
   Genes: RHTO_01625

259. acyl-CoA oxidase (octanoyl-CoA), EC 1.3.3.6
   octanoyl-CoA [mitochondrion] + 2.76991 prot_M7XJM1 [cytoplasm] + FAD [mitochondrion] => trans-oct-2-enoyl-CoA [mitochondrion] + FADH2 [mitochondrion]
   Genes: RHTO_03594

260. acyl-CoA oxidase (octanoyl-CoA) (reversible), EC 1.3.3.6
   trans-oct-2-enoyl-CoA [mitochondrion] + 2.76991 prot_M7XJM1 [cytoplasm] + FADH2 [mitochondrion] => octanoyl-CoA [mitochondrion] + FAD [mitochondrion]
   Genes: RHTO_03594

261. acyl-CoA oxidase (octanoyl-CoA), EC 1.3.3.6
   octanoyl-CoA [mitochondrion] + 5.24992 prot_M7X256 [cytoplasm] + FAD [mitochondrion] => trans-oct-2-enoyl-CoA [mitochondrion] + FADH2 [mitochondrion]
   Genes: RHTO_04579

262. acyl-CoA oxidase (octanoyl-CoA) (reversible), EC 1.3.3.6
   trans-oct-2-enoyl-CoA [mitochondrion] + 0.233554 prot_M7X256 [cytoplasm] + FADH2 [mitochondrion] => octanoyl-CoA [mitochondrion] + FAD [mitochondrion]
   Genes: RHTO_04579

263. acyl-CoA oxidase (octanoyl-CoA), EC 1.3.3.6
   octanoyl-CoA [mitochondrion] + 3.59142 prot_M7X3A8 [cytoplasm] + FAD [mitochondrion] => trans-oct-2-enoyl-CoA [mitochondrion] + FADH2 [mitochondrion]
   Genes: RHTO_04971

264. acyl-CoA oxidase (octanoyl-CoA) (reversible), EC 1.3.3.6
   trans-oct-2-enoyl-CoA [mitochondrion] + 0.159772 prot_M7X3A8 [cytoplasm] + FADH2 [mitochondrion] => octanoyl-CoA [mitochondrion] + FAD [mitochondrion]
   Genes: RHTO_04971

265. acyl-CoA oxidase (octanoyl-CoA), EC 1.3.3.6
   octanoyl-CoA [mitochondrion] + 4.76689 prot_M7WL19 [cytoplasm] + FAD [mitochondrion] => trans-oct-2-enoyl-CoA [mitochondrion] + FADH2 [mitochondrion]
   Genes: RHTO_05797

266. acyl-CoA oxidase (octanoyl-CoA) (reversible), EC 1.3.3.6
   trans-oct-2-enoyl-CoA [mitochondrion] + 0.212066 prot_M7WL19 [cytoplasm] + FADH2 [mitochondrion] => octanoyl-CoA [mitochondrion] + FAD [mitochondrion]
   Genes: RHTO_05797

267. acyl-CoA oxidase (octanoyl-CoA), EC 1.3.3.6
   octanoyl-CoA [mitochondrion] + 4.64337 prot_M7X450 [cytoplasm] + FAD [mitochondrion] => trans-oct-2-enoyl-CoA [mitochondrion] + FADH2 [mitochondrion]
   Genes: RHTO_05970

268. acyl-CoA oxidase (octanoyl-CoA) (reversible), EC 1.3.3.6
   trans-oct-2-enoyl-CoA [mitochondrion] + 0.206571 prot_M7X450 [cytoplasm] + FADH2 [mitochondrion] => octanoyl-CoA [mitochondrion] + FAD [mitochondrion]
   Genes: RHTO_05970

269. acyl-CoA oxidase (octanoyl-CoA), EC 1.3.3.6
   octanoyl-CoA [mitochondrion] + 4.0871 prot_M7XIH3 [cytoplasm] + FAD [mitochondrion] => trans-oct-2-enoyl-CoA [mitochondrion] + FADH2 [mitochondrion]
   Genes: RHTO_06738

270. acyl-CoA oxidase (octanoyl-CoA) (reversible), EC 1.3.3.6
   trans-oct-2-enoyl-CoA [mitochondrion] + 0.181823 prot_M7XIH3 [cytoplasm] + FADH2 [mitochondrion] => octanoyl-CoA [mitochondrion] + FAD [mitochondrion]
   Genes: RHTO_06738

271. 3-hydroxyacyl-CoA dehydrogenase (3-oxooctanoyl-CoA), EC 1.1.1.35
   (R)-3-hydroxyoctanoyl-CoA [mitochondrion] + 0.000214829 prot_M7WEV1 [cytoplasm] + NAD [mitochondrion] => 3-oxooctanoyl-CoA [mitochondrion] + H+ [mitochondrion] + NADH [mitochondrion]
   Genes: RHTO_05520

272. 3-hydroxyacyl-CoA dehydrogenase (3-oxooctanoyl-CoA) (reversible), EC 1.1.1.35
   3-oxooctanoyl-CoA [mitochondrion] + 0.0191661 prot_M7WEV1 [cytoplasm] + H+ [mitochondrion] + NADH [mitochondrion] => (R)-3-hydroxyoctanoyl-CoA [mitochondrion] + NAD [mitochondrion]
   Genes: RHTO_05520

273. acetyl-CoA C-acyltransferase (hexanoyl-CoA), EC 2.3.1.16
   3-oxooctanoyl-CoA [mitochondrion] + 0.783371 prot_M7Y0E0 [cytoplasm] + CoA [mitochondrion] => hexanoyl-CoA [mitochondrion] + acetyl-CoA [mitochondrion]
   Genes: RHTO_00476

274. acetyl-CoA C-acyltransferase (hexanoyl-CoA) (reversible), EC 2.3.1.16
   hexanoyl-CoA [mitochondrion] + 8.28135 prot_M7Y0E0 [cytoplasm] + acetyl-CoA [mitochondrion] => 3-oxooctanoyl-CoA [mitochondrion] + CoA [mitochondrion]
   Genes: RHTO_00476

275. acyl-CoA oxidase (hexanoyl-CoA), EC 1.3.3.6
   hexanoyl-CoA [mitochondrion] + 1.89248 prot_M7XPW4 [cytoplasm] + FAD [mitochondrion] => trans-hex-2-enoyl-CoA [mitochondrion] + FADH2 [mitochondrion]
   Genes: RHTO_00397

276. 2-enoyl-CoA hydratase (3-hydroxyhexanoyl-CoA), EC 4.2.1.119
   trans-hex-2-enoyl-CoA [mitochondrion] + 0.00779874 prot_M7XA05 [cytoplasm] + H2O [mitochondrion] => (R)-3-hydroxyhexanoyl-CoA [mitochondrion]
   Genes: RHTO_02517

277. 2-enoyl-CoA hydratase (3-hydroxyhexanoyl-CoA) (reversible), EC 4.2.1.119
   (R)-3-hydroxyhexanoyl-CoA [mitochondrion] + 0.00779874 prot_M7XA05 [cytoplasm] => trans-hex-2-enoyl-CoA [mitochondrion] + H2O [mitochondrion]
   Genes: RHTO_02517

278. 2-enoyl-CoA hydratase (3-hydroxyhexanoyl-CoA), EC 4.2.1.119
   trans-hex-2-enoyl-CoA [mitochondrion] + 0.00770934 prot_M7X774 [cytoplasm] + H2O [mitochondrion] => (R)-3-hydroxyhexanoyl-CoA [mitochondrion]
   Genes: RHTO_04298

279. 2-enoyl-CoA hydratase (3-hydroxyhexanoyl-CoA) (reversible), EC 4.2.1.119
   (R)-3-hydroxyhexanoyl-CoA [mitochondrion] + 0.00770934 prot_M7X774 [cytoplasm] => trans-hex-2-enoyl-CoA [mitochondrion] + H2O [mitochondrion]
   Genes: RHTO_04298

280. 2-enoyl-CoA hydratase (3-hydroxyhexanoyl-CoA), EC 4.2.1.119
   trans-hex-2-enoyl-CoA [mitochondrion] + 0.00778662 prot_M7WMF3 [cytoplasm] + H2O [mitochondrion] => (R)-3-hydroxyhexanoyl-CoA [mitochondrion]
   Genes: RHTO_05407

281. 2-enoyl-CoA hydratase (3-hydroxyhexanoyl-CoA) (reversible), EC 4.2.1.119
   (R)-3-hydroxyhexanoyl-CoA [mitochondrion] + 0.00778662 prot_M7WMF3 [cytoplasm] => trans-hex-2-enoyl-CoA [mitochondrion] + H2O [mitochondrion]
   Genes: RHTO_05407

282. acyl-CoA oxidase (hexanoyl-CoA) (reversible), EC 1.3.3.6
   trans-hex-2-enoyl-CoA [mitochondrion] + 0.208415 prot_M7XPW4 [cytoplasm] + FADH2 [mitochondrion] => hexanoyl-CoA [mitochondrion] + FAD [mitochondrion]
   Genes: RHTO_00397

283. acyl-CoA oxidase (hexanoyl-CoA), EC 1.3.3.6
   hexanoyl-CoA [mitochondrion] + 1.55067 prot_M7WUJ6 [cytoplasm] + FAD [mitochondrion] => trans-hex-2-enoyl-CoA [mitochondrion] + FADH2 [mitochondrion]
   Genes: RHTO_01625

284. acyl-CoA oxidase (hexanoyl-CoA) (reversible), EC 1.3.3.6
   trans-hex-2-enoyl-CoA [mitochondrion] + 0.170773 prot_M7WUJ6 [cytoplasm] + FADH2 [mitochondrion] => hexanoyl-CoA [mitochondrion] + FAD [mitochondrion]
   Genes: RHTO_01625

285. acyl-CoA oxidase (hexanoyl-CoA), EC 1.3.3.6
   hexanoyl-CoA [mitochondrion] + 2.76991 prot_M7XJM1 [cytoplasm] + FAD [mitochondrion] => trans-hex-2-enoyl-CoA [mitochondrion] + FADH2 [mitochondrion]
   Genes: RHTO_03594

286. acyl-CoA oxidase (hexanoyl-CoA) (reversible), EC 1.3.3.6
   trans-hex-2-enoyl-CoA [mitochondrion] + 2.76991 prot_M7XJM1 [cytoplasm] + FADH2 [mitochondrion] => hexanoyl-CoA [mitochondrion] + FAD [mitochondrion]
   Genes: RHTO_03594

287. acyl-CoA oxidase (hexanoyl-CoA), EC 1.3.3.6
   hexanoyl-CoA [mitochondrion] + 2.12075 prot_M7X256 [cytoplasm] + FAD [mitochondrion] => trans-hex-2-enoyl-CoA [mitochondrion] + FADH2 [mitochondrion]
   Genes: RHTO_04579

288. acyl-CoA oxidase (hexanoyl-CoA) (reversible), EC 1.3.3.6
   trans-hex-2-enoyl-CoA [mitochondrion] + 0.233554 prot_M7X256 [cytoplasm] + FADH2 [mitochondrion] => hexanoyl-CoA [mitochondrion] + FAD [mitochondrion]
   Genes: RHTO_04579

289. acyl-CoA oxidase (hexanoyl-CoA), EC 1.3.3.6
   hexanoyl-CoA [mitochondrion] + 1.45078 prot_M7X3A8 [cytoplasm] + FAD [mitochondrion] => trans-hex-2-enoyl-CoA [mitochondrion] + FADH2 [mitochondrion]
   Genes: RHTO_04971

290. acyl-CoA oxidase (hexanoyl-CoA) (reversible), EC 1.3.3.6
   trans-hex-2-enoyl-CoA [mitochondrion] + 0.159772 prot_M7X3A8 [cytoplasm] + FADH2 [mitochondrion] => hexanoyl-CoA [mitochondrion] + FAD [mitochondrion]
   Genes: RHTO_04971

291. acyl-CoA oxidase (hexanoyl-CoA), EC 1.3.3.6
   hexanoyl-CoA [mitochondrion] + 1.92562 prot_M7WL19 [cytoplasm] + FAD [mitochondrion] => trans-hex-2-enoyl-CoA [mitochondrion] + FADH2 [mitochondrion]
   Genes: RHTO_05797

292. acyl-CoA oxidase (hexanoyl-CoA) (reversible), EC 1.3.3.6
   trans-hex-2-enoyl-CoA [mitochondrion] + 0.212066 prot_M7WL19 [cytoplasm] + FADH2 [mitochondrion] => hexanoyl-CoA [mitochondrion] + FAD [mitochondrion]
   Genes: RHTO_05797

293. acyl-CoA oxidase (hexanoyl-CoA), EC 1.3.3.6
   hexanoyl-CoA [mitochondrion] + 1.87573 prot_M7X450 [cytoplasm] + FAD [mitochondrion] => trans-hex-2-enoyl-CoA [mitochondrion] + FADH2 [mitochondrion]
   Genes: RHTO_05970

294. acyl-CoA oxidase (hexanoyl-CoA) (reversible), EC 1.3.3.6
   trans-hex-2-enoyl-CoA [mitochondrion] + 0.206571 prot_M7X450 [cytoplasm] + FADH2 [mitochondrion] => hexanoyl-CoA [mitochondrion] + FAD [mitochondrion]
   Genes: RHTO_05970

295. acyl-CoA oxidase (hexanoyl-CoA), EC 1.3.3.6
   hexanoyl-CoA [mitochondrion] + 1.65102 prot_M7XIH3 [cytoplasm] + FAD [mitochondrion] => trans-hex-2-enoyl-CoA [mitochondrion] + FADH2 [mitochondrion]
   Genes: RHTO_06738

296. acyl-CoA oxidase (hexanoyl-CoA) (reversible), EC 1.3.3.6
   trans-hex-2-enoyl-CoA [mitochondrion] + 0.181823 prot_M7XIH3 [cytoplasm] + FADH2 [mitochondrion] => hexanoyl-CoA [mitochondrion] + FAD [mitochondrion]
   Genes: RHTO_06738

297. 3-hydroxyacyl-CoA dehydrogenase (3-oxohexanoyl-CoA), EC 1.1.1.35
   (R)-3-hydroxyhexanoyl-CoA [mitochondrion] + 0.000214829 prot_M7WEV1 [cytoplasm] + NAD [mitochondrion] => 3-oxohexanoyl-CoA [mitochondrion] + H+ [mitochondrion] + NADH [mitochondrion]
   Genes: RHTO_05520

298. 3-hydroxyacyl-CoA dehydrogenase (3-oxohexanoyl-CoA) (reversible), EC 1.1.1.35
   3-oxohexanoyl-CoA [mitochondrion] + 0.0191661 prot_M7WEV1 [cytoplasm] + H+ [mitochondrion] + NADH [mitochondrion] => (R)-3-hydroxyhexanoyl-CoA [mitochondrion] + NAD [mitochondrion]
   Genes: RHTO_05520

299. acetyl-CoA C-acyltransferase (butanoyl-CoA), EC 2.3.1.16
   3-oxohexanoyl-CoA [mitochondrion] + 0.783371 prot_M7Y0E0 [cytoplasm] + CoA [mitochondrion] => butanoyl-CoA [mitochondrion] + acetyl-CoA [mitochondrion]
   Genes: RHTO_00476

300. acetyl-CoA C-acyltransferase (butanoyl-CoA) (reversible), EC 2.3.1.16
   butanoyl-CoA [mitochondrion] + 8.28135 prot_M7Y0E0 [cytoplasm] + acetyl-CoA [mitochondrion] => 3-oxohexanoyl-CoA [mitochondrion] + CoA [mitochondrion]
   Genes: RHTO_00476

301. acyl-CoA oxidase (butanoyl-CoA), EC 1.3.3.6
   butanoyl-CoA [mitochondrion] + 0.208415 prot_M7XPW4 [cytoplasm] + FAD [mitochondrion] => trans-but-2-enoyl-CoA [mitochondrion] + FADH2 [mitochondrion]
   Genes: RHTO_00397

302. 2-enoyl-CoA hydratase (3-hydroxybutanoyl-CoA), EC 4.2.1.119
   trans-but-2-enoyl-CoA [mitochondrion] + 0.00779874 prot_M7XA05 [cytoplasm] + H2O [mitochondrion] => (R)-3-hydroxybutanoyl-CoA [mitochondrion]
   Genes: RHTO_02517

303. 2-enoyl-CoA hydratase (3-hydroxybutanoyl-CoA) (reversible), EC 4.2.1.119
   (R)-3-hydroxybutanoyl-CoA [mitochondrion] + 0.00779874 prot_M7XA05 [cytoplasm] => trans-but-2-enoyl-CoA [mitochondrion] + H2O [mitochondrion]
   Genes: RHTO_02517

304. 2-enoyl-CoA hydratase (3-hydroxybutanoyl-CoA), EC 4.2.1.119
   trans-but-2-enoyl-CoA [mitochondrion] + 0.00770934 prot_M7X774 [cytoplasm] + H2O [mitochondrion] => (R)-3-hydroxybutanoyl-CoA [mitochondrion]
   Genes: RHTO_04298

305. 2-enoyl-CoA hydratase (3-hydroxybutanoyl-CoA) (reversible), EC 4.2.1.119
   (R)-3-hydroxybutanoyl-CoA [mitochondrion] + 0.00770934 prot_M7X774 [cytoplasm] => trans-but-2-enoyl-CoA [mitochondrion] + H2O [mitochondrion]
   Genes: RHTO_04298

306. 2-enoyl-CoA hydratase (3-hydroxybutanoyl-CoA), EC 4.2.1.119
   trans-but-2-enoyl-CoA [mitochondrion] + 0.00778662 prot_M7WMF3 [cytoplasm] + H2O [mitochondrion] => (R)-3-hydroxybutanoyl-CoA [mitochondrion]
   Genes: RHTO_05407

307. 2-enoyl-CoA hydratase (3-hydroxybutanoyl-CoA) (reversible), EC 4.2.1.119
   (R)-3-hydroxybutanoyl-CoA [mitochondrion] + 0.00778662 prot_M7WMF3 [cytoplasm] => trans-but-2-enoyl-CoA [mitochondrion] + H2O [mitochondrion]
   Genes: RHTO_05407

308. acyl-CoA oxidase (butanoyl-CoA) (reversible), EC 1.3.3.6
   trans-but-2-enoyl-CoA [mitochondrion] + 0.208415 prot_M7XPW4 [cytoplasm] + FADH2 [mitochondrion] => butanoyl-CoA [mitochondrion] + FAD [mitochondrion]
   Genes: RHTO_00397

309. acyl-CoA oxidase (butanoyl-CoA), EC 1.3.3.6
   butanoyl-CoA [mitochondrion] + 0.170773 prot_M7WUJ6 [cytoplasm] + FAD [mitochondrion] => trans-but-2-enoyl-CoA [mitochondrion] + FADH2 [mitochondrion]
   Genes: RHTO_01625

310. acyl-CoA oxidase (butanoyl-CoA) (reversible), EC 1.3.3.6
   trans-but-2-enoyl-CoA [mitochondrion] + 0.170773 prot_M7WUJ6 [cytoplasm] + FADH2 [mitochondrion] => butanoyl-CoA [mitochondrion] + FAD [mitochondrion]
   Genes: RHTO_01625

311. acyl-CoA oxidase (butanoyl-CoA), EC 1.3.3.6
   butanoyl-CoA [mitochondrion] + 2.76991 prot_M7XJM1 [cytoplasm] + FAD [mitochondrion] => trans-but-2-enoyl-CoA [mitochondrion] + FADH2 [mitochondrion]
   Genes: RHTO_03594

312. acyl-CoA oxidase (butanoyl-CoA) (reversible), EC 1.3.3.6
   trans-but-2-enoyl-CoA [mitochondrion] + 2.76991 prot_M7XJM1 [cytoplasm] + FADH2 [mitochondrion] => butanoyl-CoA [mitochondrion] + FAD [mitochondrion]
   Genes: RHTO_03594

313. acyl-CoA oxidase (butanoyl-CoA), EC 1.3.3.6
   butanoyl-CoA [mitochondrion] + 0.233554 prot_M7X256 [cytoplasm] + FAD [mitochondrion] => trans-but-2-enoyl-CoA [mitochondrion] + FADH2 [mitochondrion]
   Genes: RHTO_04579

314. acyl-CoA oxidase (butanoyl-CoA) (reversible), EC 1.3.3.6
   trans-but-2-enoyl-CoA [mitochondrion] + 0.233554 prot_M7X256 [cytoplasm] + FADH2 [mitochondrion] => butanoyl-CoA [mitochondrion] + FAD [mitochondrion]
   Genes: RHTO_04579

315. acyl-CoA oxidase (butanoyl-CoA), EC 1.3.3.6
   butanoyl-CoA [mitochondrion] + 0.159772 prot_M7X3A8 [cytoplasm] + FAD [mitochondrion] => trans-but-2-enoyl-CoA [mitochondrion] + FADH2 [mitochondrion]
   Genes: RHTO_04971

316. acyl-CoA oxidase (butanoyl-CoA) (reversible), EC 1.3.3.6
   trans-but-2-enoyl-CoA [mitochondrion] + 0.159772 prot_M7X3A8 [cytoplasm] + FADH2 [mitochondrion] => butanoyl-CoA [mitochondrion] + FAD [mitochondrion]
   Genes: RHTO_04971

317. acyl-CoA oxidase (butanoyl-CoA), EC 1.3.3.6
   butanoyl-CoA [mitochondrion] + 0.212066 prot_M7WL19 [cytoplasm] + FAD [mitochondrion] => trans-but-2-enoyl-CoA [mitochondrion] + FADH2 [mitochondrion]
   Genes: RHTO_05797

318. acyl-CoA oxidase (butanoyl-CoA) (reversible), EC 1.3.3.6
   trans-but-2-enoyl-CoA [mitochondrion] + 0.212066 prot_M7WL19 [cytoplasm] + FADH2 [mitochondrion] => butanoyl-CoA [mitochondrion] + FAD [mitochondrion]
   Genes: RHTO_05797

319. acyl-CoA oxidase (butanoyl-CoA), EC 1.3.3.6
   butanoyl-CoA [mitochondrion] + 0.206571 prot_M7X450 [cytoplasm] + FAD [mitochondrion] => trans-but-2-enoyl-CoA [mitochondrion] + FADH2 [mitochondrion]
   Genes: RHTO_05970

320. acyl-CoA oxidase (butanoyl-CoA) (reversible), EC 1.3.3.6
   trans-but-2-enoyl-CoA [mitochondrion] + 0.206571 prot_M7X450 [cytoplasm] + FADH2 [mitochondrion] => butanoyl-CoA [mitochondrion] + FAD [mitochondrion]
   Genes: RHTO_05970

321. acyl-CoA oxidase (butanoyl-CoA), EC 1.3.3.6
   butanoyl-CoA [mitochondrion] + 0.181823 prot_M7XIH3 [cytoplasm] + FAD [mitochondrion] => trans-but-2-enoyl-CoA [mitochondrion] + FADH2 [mitochondrion]
   Genes: RHTO_06738

322. acyl-CoA oxidase (butanoyl-CoA) (reversible), EC 1.3.3.6
   trans-but-2-enoyl-CoA [mitochondrion] + 0.181823 prot_M7XIH3 [cytoplasm] + FADH2 [mitochondrion] => butanoyl-CoA [mitochondrion] + FAD [mitochondrion]
   Genes: RHTO_06738

323. 3-hydroxyacyl-CoA dehydrogenase (3-oxobutanoyl-CoA), EC 1.1.1.35
   (R)-3-hydroxybutanoyl-CoA [mitochondrion] + 0.000214829 prot_M7WEV1 [cytoplasm] + NAD [mitochondrion] => acetoacetyl-CoA [mitochondrion] + H+ [mitochondrion] + NADH [mitochondrion]
   Genes: RHTO_05520

324. 3-hydroxyacyl-CoA dehydrogenase (3-oxobutanoyl-CoA) (reversible), EC 1.1.1.35
   0.000214829 prot_M7WEV1 [cytoplasm] + acetoacetyl-CoA [mitochondrion] + H+ [mitochondrion] + NADH [mitochondrion] => (R)-3-hydroxybutanoyl-CoA [mitochondrion] + NAD [mitochondrion]
   Genes: RHTO_05520

325. acetyl-CoA C-acyltransferase (acetyl-CoA), EC 2.3.1.16
   0.783371 prot_M7Y0E0 [cytoplasm] + acetoacetyl-CoA [mitochondrion] + CoA [mitochondrion] => 2 acetyl-CoA [mitochondrion]
   Genes: RHTO_00476

326. cytoplasmatic carnitine acyltransferase (C18:0), EC 2.3.1.7
   0.237195 prot_M7WLQ0 + (R)-carnitine + stearoyl-CoA => O-stearoylcarnitine + CoA  (cytoplasm)
   Genes: RHTO_01903

327. cytoplasmatic carnitine acyltransferase (C20:0), EC 2.3.1.7
   0.237195 prot_M7WLQ0 + (R)-carnitine + icosanoyl-CoA => O-icosanoylcarnitine + CoA  (cytoplasm)
   Genes: RHTO_01903

328. cytoplasmatic carnitine acyltransferase (C22:0), EC 2.3.1.7
   0.237195 prot_M7WLQ0 + (R)-carnitine + docosanoyl-CoA => O-docosanoylcarnitine + CoA  (cytoplasm)
   Genes: RHTO_01903

329. cytoplasmatic carnitine acyltransferase (C24:0), EC 2.3.1.7
   0.237195 prot_M7WLQ0 + (R)-carnitine + tetracosanoyl-CoA => O-tetracosanoylcarnitine + CoA  (cytoplasm)
   Genes: RHTO_01903

330. cytoplasmatic carnitine acyltransferase (C26:0), EC 2.3.1.7
   0.237195 prot_M7WLQ0 + (R)-carnitine + hexacosanoyl-CoA => O-hexacosanoylcarnitine + CoA  (cytoplasm)
   Genes: RHTO_01903

331. mitochondrial carnitine acyltransferase (C24:0), EC 2.3.1.7
   O-tetracosanoylcarnitine [mitochondrion] + 0.211239 prot_M7WWV0 [cytoplasm] + 0.223383 prot_M7WYG5 [cytoplasm] + 0.21988 prot_M7XD32 [cytoplasm] + CoA [mitochondrion] => tetracosanoyl-CoA [mitochondrion] + (R)-carnitine [mitochondrion]
   Genes: RHTO_01064 and RHTO_01341 and RHTO_00095

332. mitochondrial carnitine acyltransferase (C22:0), EC 2.3.1.7
   O-docosanoylcarnitine [mitochondrion] + 0.211239 prot_M7WWV0 [cytoplasm] + 0.223383 prot_M7WYG5 [cytoplasm] + 0.21988 prot_M7XD32 [cytoplasm] + CoA [mitochondrion] => docosanoyl-CoA [mitochondrion] + (R)-carnitine [mitochondrion]
   Genes: RHTO_01064 and RHTO_01341 and RHTO_00095

333. mitochondrial carnitine acyltransferase (C20:0), EC 2.3.1.7
   O-icosanoylcarnitine [mitochondrion] + 0.211239 prot_M7WWV0 [cytoplasm] + 0.223383 prot_M7WYG5 [cytoplasm] + 0.21988 prot_M7XD32 [cytoplasm] + CoA [mitochondrion] => icosanoyl-CoA [mitochondrion] + (R)-carnitine [mitochondrion]
   Genes: RHTO_01064 and RHTO_01341 and RHTO_00095

334. mitochondrial carnitine acyltransferase (C18:0), EC 2.3.1.7
   O-stearoylcarnitine [mitochondrion] + 0.211239 prot_M7WWV0 [cytoplasm] + 0.223383 prot_M7WYG5 [cytoplasm] + 0.21988 prot_M7XD32 [cytoplasm] + CoA [mitochondrion] => stearoyl-CoA [mitochondrion] + (R)-carnitine [mitochondrion]
   Genes: RHTO_01064 and RHTO_01341 and RHTO_00095

335. mitochondrial carnitine acyltransferase (C16:0), EC 2.3.1.7
   O-palmitoylcarnitine [mitochondrion] + 0.211239 prot_M7WWV0 [cytoplasm] + 0.223383 prot_M7WYG5 [cytoplasm] + 0.21988 prot_M7XD32 [cytoplasm] + CoA [mitochondrion] => palmitoyl-CoA [mitochondrion] + (R)-carnitine [mitochondrion]
   Genes: RHTO_01064 and RHTO_01341 and RHTO_00095